Path2Models BMID000000140321: Biosynthesis of unsaturated fatty acids
Organism: Marinithermus hydrothermalis (strain DSM 14884 / JCM 11576 / T1)
8 reactions and 9 genes.
The model assigns no subsystems; reactions are grouped by the KEGG pathway of their KEGG reaction, so a group may be only a fragment of its pathway. Arrows are two-way because the pipeline did not curate directions.

1. R07765, EC 1.3.1.93
   H(+) + NADH(2-) + (2E)-Octadecenoyl-[acp] <=> Octadecanoyl-[acyl-carrier protein] + NAD(+)  (intracellular)
   Genes: Marky_0351

2. R07764, EC 4.2.1.134
   H2O + (2E)-Octadecenoyl-[acp] <=> 3-Hydroxyoctadecanoyl-[acp]  (intracellular)
   Genes: Marky_0343

3. R07763, EC 1.1.1.100
   H(+) + 3-Oxostearoyl-[acp] + NADPH <=> 3-Hydroxyoctadecanoyl-[acp] + NADP(+)  (intracellular)
   Genes: Marky_0843 or Marky_1670

4. R07759, EC 1.1.1.-, 1.1.1.211, 1.1.1.330
   H(+) + 3-oxooctadecanoyl-CoA(4-) + NADPH <=> 3-hydroxyoctadecanoyl-CoA(4-) + NADP(+)  (intracellular)
   Genes: Marky_0843 or Marky_1670

5. R07760, EC 4.2.1.-, 4.2.1.134, 4.2.1.17, 4.2.1.74
   H2O + trans-2-octadecenoyl-CoA(4-) <=> 3-hydroxyoctadecanoyl-CoA(4-)  (intracellular)

6. R07762, EC 2.3.1.179, 2.3.1.199, 2.3.1.41
   CO(2) + 3-Oxostearoyl-[acp] + holo-[acyl-carrier protein] <=> carboxyacetyl-[acyl-carrier protein] + palmitoyl-[acyl-carrier protein]  (intracellular)
   Genes: Marky_0841

7. Palmitoyl-CoA hydrolase, EC 3.1.2.2, 3.1.2.22
   H2O + palmitoyl-CoA <=> H(+) + palmitate + CoA  (intracellular)
   Genes: Marky_1306 or Marky_1388 or Marky_1389

8. steroyl-CoA,hydrogen-donor:oxygen oxidoreductase, EC 1.14.19.1
   2 H(+) + 2 ferrocytochrome b5 + stearoyl-CoA(4-) + dioxygen <=> 2 ferricytochrome b5 + 2 H2O + oleoyl-CoA(4-)  (intracellular)
   Genes: MetaCyc_GHEE_99_MONOMER